A KEGG organism pathway
Organism: Coprococcus sp. ART55/1 (Prokaryotes > Bacteria > Clostridia > Coprococcus)
Projected from a reference pathway through KEGG orthologs, so not all of it need apply to this organism.

Reactions:
  4-Hydroxy-2-oxopentanoate => Pyruvate + Acetaldehyde. Acetaldehyde + Pyruvate <=> 4-Hydroxy-2-oxopentanoate (R00750, EC 4.1.3.39). Catalysed by 4-hydroxy 2-oxovalerate aldolase: CCU_13650.
  2-Carboxy-2,5-dihydro-5-oxofuran-2-acetate => 2-Oxo-2,3-dihydrofuran-5-acetate. 2-Carboxy-2,5-dihydro-5-oxofuran-2-acetate <=> 2-Oxo-2,3-dihydrofuran-5-acetate + CO2 (R03470, EC 4.1.1.44). Catalysed by 4-carboxymuconolactone decarboxylase: CCU_03840, CCU_04860.

This pathway is Degradation of aromatic compounds - Coprococcus sp. ART55/1.
KEGG pathway coo01220
Class: Pathway map
